Cardiolipin Biosynthesis CL(16:0/18:1(11Z)/22:5(7Z,10Z,13Z,16Z,19Z)/16:0) (SMP0027196, PW028073)

Organism: Homo sapiens
Category: Metabolite Pathway / Metabolic

Summary:
Cardiolipin (CL) is an important component of the inner mitochondrial membrane where it constitutes about 20% of the total lipid composition. It is essential for the optimal function of numerous enzymes that are involved in mitochondrial energy metabolism. (Wikipedia) Cardiolipin biosynthesis occurs mainly in the mitochondria, but there also exists an alternative synthesis route for CDP-diacylglycerol that takes place in the endoplasmic reticulum. This second route may supplement this pathway. All membrane-localized enzymes are coloured dark green in the image. First, dihydroxyacetone phosphate (or glycerone phosphate) from glycolysis is used by the cytosolic enzyme glycerol-3-phosphate dehydrogenase [NAD(+)] to synthesize sn-glycerol 3-phosphate. Second, the mitochondrial outer membrane enzyme glycerol-3-phosphate acyltransferase esterifies an acyl-group to the sn-1 position of sn-glycerol 3-phosphate to form 1-acyl-sn-glycerol 3-phosphate (lysophosphatidic acid or LPA). Third, the enzyme 1-acyl-sn-glycerol-3-phosphate acyltransferase converts LPA into phosphatidic acid (PA or 1,2-diacyl-sn-glycerol 3-phosphate) by esterifying an acyl-group to the sn-2 position of the glycerol backbone. PA is then transferred to the inner mitochondrial membrane to continue cardiolipin synthesis. Fourth, magnesium-dependent phosphatidate cytidylyltransferase catalyzes the conversion of PA into CDP-diacylglycerol. Fifth, CDP-diacylglycerol--glycerol-3-phosphate 3-phosphatidyltransferase synthesizes phosphatidylglycerophosphate (PGP). Sixth, phosphatidylglycerophosphatase and protein-tyrosine phosphatase dephosphorylates PGP to form phosphatidylglycerol (PG). Last, cardiolipin synthase catalyzes the synthesis of cardiolipin by transferring a phosphatidyl group from a second CDP-diacylglycerol to PG. It requires a divalent metal cation cofactor.

Steps:
1. NADH + Dihydroxyacetone phosphate + Hydrogen Ion => NAD + Glycerol 3-phosphate; catalysed by Glycerol-3-phosphate dehydrogenase [NAD(+)], cytoplasmic (GPD1)
2. Palmityl-CoA + Glycerol 3-phosphate => Coenzyme A + LPA(16:0/0:0); catalysed by Glycerol-3-phosphate acyltransferase 1, mitochondrial (GPAM)
3. LPA(16:0/0:0) + cis-Vaccenoyl-CoA => Coenzyme A + PA(16:0/18:1(11Z)); catalysed by 1-acyl-sn-glycerol-3-phosphate acyltransferase epsilon (AGPAT5)
4. Cytidine triphosphate + PA(16:0/18:1(11Z)) => CDP-DG(16:0/18:1(11Z)) + Pyrophosphate; catalysed by Phosphatidate cytidylyltransferase 2 (CDS2); EC 2.7.7.41
5. CDP-DG(16:0/18:1(11Z)) + Glycerol 3-phosphate => Cytidine monophosphate + PGP(16:0/18:1(11Z)); catalysed by CDP-diacylglycerol--glycerol-3-phosphate 3-phosphatidyltransferase, mitochondrial (PGS1); EC 2.7.8.5
6. Water + PGP(16:0/18:1(11Z)) => PG(16:0/18:1(11Z)) + Phosphate; catalysed by Phosphatidylglycerophosphatase and protein-tyrosine phosphatase 1 (PTPMT1)
7. PG(16:0/18:1(11Z)) + CDP-DG(22:5(7Z,10Z,13Z,16Z,19Z)/16:0) => Cytidine monophosphate + CL(16:0/18:1(11Z)/22:5(7Z,10Z,13Z,16Z,19Z)/16:0); catalysed by Cardiolipin synthase (CRLS1)

Linked pathways:
Glycolysis via Dihydroxyacetone phosphate

Proteins:
Phosphatidate cytidylyltransferase 2 (CDS2, O95674); Cardiolipin synthase (CRLS1, Q9UJA2); CDP-diacylglycerol--glycerol-3-phosphate 3-phosphatidyltransferase, mitochondrial (PGS1, Q32NB8); Glycerol-3-phosphate acyltransferase 1, mitochondrial (GPAM, Q9HCL2); Glycerol-3-phosphate dehydrogenase [NAD(+)], cytoplasmic (GPD1, P21695); Phosphatidylglycerophosphatase and protein-tyrosine phosphatase 1 (PTPMT1, Q8WUK0); 1-acyl-sn-glycerol-3-phosphate acyltransferase epsilon (AGPAT5, Q9NUQ2)

Metabolites:
CDP-DG(16:0/18:1(11Z)); CDP-DG(22:5(7Z,10Z,13Z,16Z,19Z)/16:0); CL(16:0/18:1(11Z)/22:5(7Z,10Z,13Z,16Z,19Z)/16:0); Coenzyme A; Cytidine monophosphate; Cytidine triphosphate; Dihydroxyacetone phosphate; Glycerol 3-phosphate; Hydrogen Ion; LPA(16:0/0:0); NAD; NADH; PA(16:0/18:1(11Z)); PG(16:0/18:1(11Z)); PGP(16:0/18:1(11Z)); Palmityl-CoA; Phosphate; Pyrophosphate; Water; cis-Vaccenoyl-CoA

References:
PMID 16678169, PMID 21173190, PMID 22409430, PMID 18238778, PMID 16460752, PMID 24549054, PMID 7772607, PMID 14702039, PMID 17974005